Achromobacter xylosoxidans EHC_G1409 (cristalzucsd/Achromobacter_xylosoxidans): Reactions with no subsystem
Organism: Achromobacter xylosoxidans
19 reactions and 9 genes.

- 2 H+ + 2 Superoxide anion -> O2 + Hydrogen peroxide in the periplasm. Superoxide dismutase (EC 1.15.1.1), encoded by fig|222.369.peg.1887 or fig|222.369.peg.1887 or fig|222.369.peg.1452 or fig|222.369.peg.971. Rhea 20696, 20699; KEGG R00275; MetaNetX MNXR104498.
- Protein disulfide isomerase II (oxidized) + 2 Reduced glutathione -> Protein disulfide isomerase II (reduced) + Oxidized glutathione in the periplasm. DsbC:glutathione thiotransferase, encoded by fig|222.369.peg.53. MetaNetX MNXR97793.
- Periplasmic disulfide isomerase/thiol-disulphide oxidase (oxidized) + 2 Reduced glutathione -> Oxidized glutathione + Periplasmic disulfide isomerase/thiol-disulphide oxidase (reduced) in the periplasm. DsbG:glutathione thiotransferase, encoded by fig|222.369.peg.810. MetaNetX MNXR97795.
- H+ + Hydrogen peroxide + NADH -> NAD+ + 2 H2O in the cytoplasm. NADH peroxidase (EC 1.11.1.1), encoded by fig|222.369.peg.4919. Rhea 18510, 18511; KEGG R00090; MetaNetX MNXR101879.
- H2O + L alanylglycine <-> L-Alanine + Glycine in the cytoplasm. Aminopeptidase, no gene assigned.
- 0.000714625 10-Formyltetrahydrofolate [cytoplasm] + 0.000714625 Pyridoxal 5'-phosphate [cytoplasm] + 0.000492846 Two disacharide linked murein units, tripeptide crosslinked tetrapeptide (A2pm->D-ala) (middle of chain) [periplasm] + 0.192098 L-Threonine [cytoplasm] + 0.000714625 Reduced glutathione [cytoplasm] + 0.000714625 Thiamine diphosphate [cytoplasm] + 0.000255337 Nickel [cytoplasm] + 0.000546247 Manganese [cytoplasm] + 2.24322e-05 Molybdopterin guanine dinucleotide [cytoplasm] + 0.000714625 Siroheme [cytoplasm] + 0.279582 L-Serine [cytoplasm] + 0.176177 CTP [cytoplasm] + 0.000894083 Acetyl-CoA [cytoplasm] + 0.237993 L-Arginine [cytoplasm] + 0.315858 L-Aspartate [cytoplasm] + 0.00109567 Two linked disacharide tripeptide murein units (uncrosslinked, middle of chain) [periplasm] + 0.000714625 5-Methyltetrahydrofolate [cytoplasm] + 0.00586762 NAD+ [cytoplasm] + 0.00685773 Magnesium [cytoplasm] + 0.438244 L-Methionine [cytoplasm] + 0.010287 Ammonium [cytoplasm] + 0.000714625 Chorismate [cytoplasm] + 0.000269566 Zinc [cytoplasm] + 0.000714625 Ubiquinol-8 [cytoplasm] + 0.550902 L-Tyrosine [cytoplasm] + 0.0116256 L-Cysteine [cytoplasm] + 0.000714625 S-Adenosyl-L-methionine [cytoplasm] + 0.280834 L-Tryptophan [cytoplasm] + 0.111063 L-Lysine [cytoplasm] + 75.4606 ATP [cytoplasm] + 0.000714625 5,6,7,8-Tetrahydrofolate [cytoplasm] + 0.0197853 DTTP [cytoplasm] + 0.126409 Phosphatidylethanolamine (dihexadecanoyl, n-C16:0) [periplasm] + 0.0303372 Phosphatidylglycerol (dihexadecanoyl, n-C16:0) [periplasm] + 0.302691 Glycogen [cytoplasm] + 0.0417704 DCTP [cytoplasm] + 0.00842653 Cardiolipin (tetrahexadecanoyl, n-C16:0) [periplasm] + 0.000282021 Cardiolipin (tetraoctadec-11-enoyl, n-C18:1) [periplasm] + 0.00423127 Phosphatidylethanolamine (dioctadec-11-enoyl, n-C18:1) [periplasm] + 1.97629e-05 Co2+ [cytoplasm] + 0.0834495 UTP [cytoplasm] + 0.154303 Potassium [cytoplasm] + 0.00530832 Fe2+ [cytoplasm] + 0.0197611 DATP [cytoplasm] + 0.00143246 NADP+ [cytoplasm] + 0.169985 L-Glutamate [cytoplasm] + 0.385286 L-Isoleucine [cytoplasm] + 0.000714625 Heme O [cytoplasm] + 0.00438347 Two linked disacharide tetrapeptide murein units (uncrosslinked, middle of chain) [periplasm] + 0.0839953 L-Glutamine [cytoplasm] + 0.00101551 Phosphatidylglycerol (dioctadec-11-enoyl, n-C18:1) [periplasm] + 0.00617235 Iron (Fe3+) [cytoplasm] + 2.24322e-05 Molybdopterin cytosine dinucleotide [cytoplasm] + 0.166992 L-Alanine [cytoplasm] + 0.537977 L-Phenylalanine [cytoplasm] + 0.000714625 5,10-Methylenetetrahydrofolate [cytoplasm] + 0.000560476 Copper [cytoplasm] + 0.000176253 Undecaprenyl diphosphate [cytoplasm] + 0.0152015 KDO(2)-lipid IV(A) [extracellular] + 70.457 H2O [cytoplasm] + 0.00411464 Calcium [cytoplasm] + 0.0813022 Glycine [cytoplasm] + 9.93425e-05 Malonyl CoA [cytoplasm] + 0.00443805 Two disacharide linked murein units, tetrapeptide corsslinked tetrapeptide (A2pm->D-ala) (middle of chain) [periplasm] + 0.00411464 Chloride [cytoplasm] + 0.00802618 Phosphatidylethanolamine (dihexadec-9enoyl, n-C16:1) [periplasm] + 0.00822014 L-Histidine [cytoplasm] + 2.05534e-05 [2Fe-2S] iron-sulfur cluster [cytoplasm] + 0.000714625 Riboflavin [cytoplasm] + 0.00192628 Phosphatidylglycerol (dihexadec-9-enoyl, n-C16:1) [periplasm] + 0.00342926 Sulfate [cytoplasm] + 0.106617 Putrescine [cytoplasm] + 0.17603 GTP [cytoplasm] + 6.4092e-06 Biotin [cytoplasm] + 0.000714625 Protoheme [cytoplasm] + 0.00107354 NADPH [cytoplasm] + 0.241178 L-Valine [cytoplasm] + 0.319096 L-Proline [cytoplasm] + 5.53361e-06 Molybdate [cytoplasm] + 0.000205534 [4Fe-4S] iron-sulfur cluster [cytoplasm] + 0.000144207 NADH [cytoplasm] + 0.00184585 CoA [cytoplasm] + 0.192098 L-Asparagine [cytoplasm] + 0.315858 L-Leucine [cytoplasm] + 0.00054824 Three disacharide linked murein units (tetrapeptide crosslinked tetrapeptide (A2pm->D-ala) & tetrapeptide corsslinked tetrapeptide (A2pm->D-ala)) (middle of chain) [periplasm] + 0.0417354 DGTP [cytoplasm] + 0.000714625 FAD [cytoplasm] + 0.000314051 Succinyl-CoA [cytoplasm] + 0.000535079 Cardiolipin (tetrahexadec-9-enoyl, n-C16:1) [periplasm] -> 75.3772 H+ [cytoplasm] + 75.3772 ADP [cytoplasm] + 75.3741 Phosphate [cytoplasm] + 0.642056 Diphosphate [cytoplasm]. E. coli biomass objective function (iML1515) - core - with 75.37 GAM estimate, no gene assigned.
- H2O + Ala Gln <-> L-Glutamine + L-Alanine in the cytoplasm. Aminopeptidase, no gene assigned.
- H2O + Ala L glu L <-> L-Glutamate + L-Alanine in the cytoplasm. Aminopeptidase, no gene assigned.
- H2O + Ala His <-> L-Alanine + L-Histidine in the cytoplasm. Aminopeptidase, no gene assigned.
- H2O + Ala Leu <-> L-Alanine + L-Leucine in the cytoplasm. Aminopeptidase, no gene assigned.
- H2O + Ala L Thr L <-> L-Threonine + L-Alanine in the cytoplasm. Aminopeptidase, no gene assigned.
- H2O + Met L ala L <-> L-Methionine + L-Alanine in the cytoplasm. Aminopeptidase, no gene assigned.
- 0.000223 10-Formyltetrahydrofolate [cytoplasm] + 0.000223 Pyridoxal 5'-phosphate [cytoplasm] + 0.000605 Two disacharide linked murein units, tripeptide crosslinked tetrapeptide (A2pm->D-ala) (middle of chain) [periplasm] + 0.246506 L-Threonine [cytoplasm] + 0.000223 Adenosylcobalamin [cytoplasm] + 0.000223 Reduced glutathione [cytoplasm] + 0.000223 Thiamine diphosphate [cytoplasm] + 0.000307 Nickel [cytoplasm] + 0.000658 Manganese [cytoplasm] + 7e-06 Molybdopterin guanine dinucleotide [cytoplasm] + 0.000223 Siroheme [cytoplasm] + 0.209684 L-Serine [cytoplasm] + 0.129799 CTP [cytoplasm] + 0.000279 Acetyl-CoA [cytoplasm] + 0.28742 L-Arginine [cytoplasm] + 0.234232 L-Aspartate [cytoplasm] + 0.001345 Two linked disacharide tripeptide murein units (uncrosslinked, middle of chain) [periplasm] + 0.000223 5-Methyltetrahydrofolate [cytoplasm] + 0.001787 NAD+ [cytoplasm] + 0.008253 Magnesium [cytoplasm] + 0.149336 L-Methionine [cytoplasm] + 0.012379 Ammonium [cytoplasm] + 0.000223 Chorismate [cytoplasm] + 0.000324 Zinc [cytoplasm] + 0.000223 Ubiquinol-8 [cytoplasm] + 0.133993 L-Tyrosine [cytoplasm] + 0.088988 L-Cysteine [cytoplasm] + 0.000223 S-Adenosyl-L-methionine [cytoplasm] + 0.055234 L-Tryptophan [cytoplasm] + 0.333448 L-Lysine [cytoplasm] + 75.5522 ATP [cytoplasm] + 0.000223 5,6,7,8-Tetrahydrofolate [cytoplasm] + 0.024805 DTTP [cytoplasm] + 0.044164 Phosphatidylethanolamine (dihexadecanoyl, n-C16:0) [periplasm] + 0.010599 Phosphatidylglycerol (dihexadecanoyl, n-C16:0) [periplasm] + 0.154187 Glycogen [cytoplasm] + 0.025612 DCTP [cytoplasm] + 0.002944 Cardiolipin (tetrahexadecanoyl, n-C16:0) [periplasm] + 0.00118 Cardiolipin (tetraoctadec-11-enoyl, n-C18:1) [periplasm] + 0.008151 Core oligosaccharide lipid A [extracellular] + 0.017704 Phosphatidylethanolamine (dioctadec-11-enoyl, n-C18:1) [periplasm] + 2.4e-05 Co2+ [cytoplasm] + 0.140101 UTP [cytoplasm] + 0.18569 Potassium [cytoplasm] + 0.006388 Fe2+ [cytoplasm] + 0.024805 DATP [cytoplasm] + 0.000112 NADP+ [cytoplasm] + 0.255712 L-Glutamate [cytoplasm] + 0.006744 Spermidine [cytoplasm] + 0.282306 L-Isoleucine [cytoplasm] + 0.000223 Heme O [cytoplasm] + 0.005381 Two linked disacharide tetrapeptide murein units (uncrosslinked, middle of chain) [periplasm] + 0.255712 L-Glutamine [cytoplasm] + 0.004249 Phosphatidylglycerol (dioctadec-11-enoyl, n-C18:1) [periplasm] + 0.007428 Iron (Fe3+) [cytoplasm] + 7e-06 Molybdopterin cytosine dinucleotide [cytoplasm] + 0.499149 L-Alanine [cytoplasm] + 0.180021 L-Phenylalanine [cytoplasm] + 0.000223 5,10-Methylenetetrahydrofolate [cytoplasm] + 0.000223 2-Demethylmenaquinol 8 [cytoplasm] + 0.000674 Copper [cytoplasm] + 3e-06 Lipoate (protein bound) [cytoplasm] + 5.5e-05 Undecaprenyl diphosphate [cytoplasm] + 70.0288 H2O [cytoplasm] + 0.004952 Calcium [cytoplasm] + 0.595297 Glycine [cytoplasm] + 3.1e-05 Malonyl CoA [cytoplasm] + 0.005448 Two disacharide linked murein units, tetrapeptide corsslinked tetrapeptide (A2pm->D-ala) (middle of chain) [periplasm] + 0.000223 Menaquinol 8 [cytoplasm] + 0.004952 Chloride [cytoplasm] + 0.03435 Phosphatidylethanolamine (dihexadec-9enoyl, n-C16:1) [periplasm] + 0.092056 L-Histidine [cytoplasm] + 2.5e-05 [2Fe-2S] iron-sulfur cluster [cytoplasm] + 0.000223 Riboflavin [cytoplasm] + 0.008244 Phosphatidylglycerol (dihexadec-9-enoyl, n-C16:1) [periplasm] + 0.004126 Sulfate [cytoplasm] + 0.03327 Putrescine [cytoplasm] + 0.209121 GTP [cytoplasm] + 2e-06 Biotin [cytoplasm] + 0.000223 Protoheme [cytoplasm] + 0.000335 NADPH [cytoplasm] + 0.411184 L-Valine [cytoplasm] + 0.214798 L-Proline [cytoplasm] + 7e-06 Molybdate [cytoplasm] + 0.000248 [4Fe-4S] iron-sulfur cluster [cytoplasm] + 4.5e-05 NADH [cytoplasm] + 0.000168 CoA [cytoplasm] + 0.234232 L-Asparagine [cytoplasm] + 0.437778 L-Leucine [cytoplasm] + 0.000223 Enterochelin [cytoplasm] + 0.000673 Three disacharide linked murein units (tetrapeptide crosslinked tetrapeptide (A2pm->D-ala) & tetrapeptide corsslinked tetrapeptide (A2pm->D-ala)) (middle of chain) [periplasm] + 0.025612 DGTP [cytoplasm] + 0.000223 FAD [cytoplasm] + 9.8e-05 Succinyl-CoA [cytoplasm] + 0.00229 Cardiolipin (tetrahexadec-9-enoyl, n-C16:1) [periplasm] -> 75.3772 H+ [cytoplasm] + 75.3772 ADP [cytoplasm] + 75.3732 Phosphate [cytoplasm] + 0.749831 Diphosphate [cytoplasm]. E. coli biomass objective function (iML1515) - WT - with 75.37 GAM estimate, no gene assigned.
- H2O + Gly Met <-> L-Methionine + Glycine in the cytoplasm. Aminopeptidase, no gene assigned.
- H2O + Gly Gln <-> L-Glutamine + Glycine in the cytoplasm. Aminopeptidase, no gene assigned.
- Fused thiol:disulfide interchange protein (oxidized) + Reduced thioredoxin -> Fused thiol:disulfide interchange protein (reduced) + Oxidized thioredoxin in the cytoplasm. DsbD reductase, encoded by fig|222.369.peg.5641 and fig|222.369.peg.518. MetaNetX MNXR97794.
- 2 Reduced glutathione + Glutaredoxin (oxidized) -> Glutaredoxin (reduced) + Oxidized glutathione in the cytoplasm. Glutaredoxin reductase (EC 1.8.4.2), encoded by fig|222.369.peg.518. MetaNetX MNXR100431.
- Pyruvate + H+ + Hydroxylamine -> H2O + Pyruvic oxime in the periplasm. Pyruvate oximation, spontaneous (no gene).
- O2 + Pyruvic oxime -> Pyruvate + 2 H+ + Nitrite in the periplasm. Pyruvic oxime dioxygenase, encoded by fig|222.369.peg.4098.